S97_minglc_871_04-11-2021 (andreas-wagner-uzh/community-assembly-2022): Primary bile acid biosynthesis
Organism: an organism or community that the file does not name
5 reactions.
The model file names no subsystems; reactions are grouped by the subsystem or pathway that their identifiers have in BiGG, VMH, KEGG or MetaCyc, so a group may be only a fragment of its pathway.

1. 3alpha,7alpha-dihydroxy-5beta-cholestanate,NADPH:oxygenoxidoreductase (26-hydroxylating)
   NADPH + O2 + H+ + 3alpha,7alpha-Dihydroxy-5beta-cholestan-26-al → H2O + NADP + 3alpha,7alpha-Dihydroxy-5beta-cholestanate  (cytosol)

2. Chenodeoxycholate:CoA ligase (AMP-forming)
   PPi + AMP + Chenodeoxycholoyl-CoA ⇌ ATP + CoA + Chenodeoxycholate  (cytosol)

3. 3alpha,7alpha,12alpha-trihydroxy-5beta-cholestanoate,NADPH:oxygenoxidoreductase (26-hydroxylating)
   NADPH + O2 + H+ + 3alpha,7alpha,12alpha-Trihydroxy-5beta-cholestan-26-al → H2O + NADP + 3alpha,7alpha,12alpha-Trihydroxy-5beta-cholestanate  (cytosol)

4. Taurocholate amidohydrolase
   H2O + Taurocholate → taur + Cholate  (cytosol)

5. chenodeoxycholoyltaurine amidohydrolase
   H2O + Taurochenodeoxycholate → taur + Chenodeoxycholate  (cytosol)